Path2Models BMID000000142070: Streptomycin biosynthesis
Organism: Halobacteroides halobius (strain ATCC 35273 / DSM 5150 / MD-1)
7 reactions and 10 genes.
The model assigns no subsystems; reactions are grouped by the KEGG pathway of their KEGG reaction, so a group may be only a fragment of its pathway. Arrows are two-way because the pipeline did not curate directions.

reaction | equation | compartment | EC | gene rule | PMID
MNXR2720_i: ATP:D-glucose 6-phosphotransferase | H(+) + beta-D-glucose 6-phosphate(2-) + ADP ⇌ ATP + D-glucopyranose | intracellular | 2.7.1.1, 2.7.1.2 | Halha_2127 | -
MNXR19172_i: dTDP-6-deoxy-L-talose:NADP+ 4-oxidoreductase | H(+) + dTDP-4-dehydro-6-deoxy-L-mannose(2-) + NADPH ⇌ NADP(+) + dTDP-6-deoxy-beta-L-mannose | intracellular | 1.1.1.133, 1.1.1.134 | Halha_2245 or Halha_2377 | -
MNXR20325_i: dTDP-4-dehydro-6-deoxy-D-glucose 3,5-epimerase | dTDP-4-dehydro-6-deoxy-L-mannose(2-) ⇌ dTDP-4-dehydro-6-deoxy-alpha-D-glucose | intracellular | 5.1.3.13 | Halha_2379 | -
MNXR5009_i: dTDPglucose 4,6-hydro-lyase | H2O + dTDP-4-dehydro-6-deoxy-alpha-D-glucose ⇌ dTDP-alpha-D-glucose | intracellular | 4.2.1.46 | Halha_2378 | -
MNXR31449_i: dTTP:alpha-D-glucose-1-phosphate thymidylyltransferase | H(+) + diphosphate(3-) + dTDP-alpha-D-glucose ⇌ H(+) + dTTP(3-) + alpha-D-glucose 1-phosphate(2-) | intracellular | 2.7.7.24, 2.7.7.33 | Halha_2248 or Halha_2380 | -
MNXR53829_i: alpha-D-Glucose 1-phosphate 1,6-phosphomutase | beta-D-glucose 6-phosphate(2-) ⇌ alpha-D-glucose 1-phosphate(2-) | intracellular | 5.4.2.2, 5.4.2.5 | Halha_0109 | -
MNXR3109_i: myo-Inositol:NAD+ 2-oxidoreductase | H(+) + NADH(2-) + 2,4,6/3,5-pentahydroxycyclohexanone ⇌ myo-inositol + NAD(+) | intracellular | 1.1.1.18 | Halha_2503 or Halha_2506 | -

Genes: Halha_2127, Halha_2245, Halha_2377, Halha_2379, Halha_2378, Halha_2248, Halha_2380, Halha_0109, Halha_2503, Halha_2506